Transport, extracellular in Bifidobacterium breve MCC 0305
Subsystem of AGORA2 Bifidobacterium breve MCC 0305, a genome-scale metabolic model of Bifidobacterium breve MCC 0305, version 2.01. It holds 146 reactions and 70 genes.

- (S)-propane-1,2-diol [extracellular space] <=> (S)-propane-1,2-diol [cytosol]. S-Propane-1,2-diol facilitated transport, no gene assigned.
- 4-Aminobenzoate [extracellular space] + proton [extracellular space] => 4-Aminobenzoate [cytosol] + proton [cytosol]. 4-aminobenzoic acid transport via proton symport, no gene assigned.
- Acetaldehyde [extracellular space] <=> Acetaldehyde [cytosol]. Acetaldehyde Reversible Transport, no gene assigned.
- N-acetyl-D-glucosamine [extracellular space] + Phosphoenolpyruvate [cytosol] => N-acetyl-D-glucosamine 6-phosphate(2-) [cytosol] + Pyruvate [cytosol]. N-Acetyl-D-glucosamine transport via PEP:Pyr PTS (EC 2.7.1.69), encoded by BBM0305_RS04735 and (BBM0305_RS00495 or BBM0305_RS06910) and unknown gene and (BBM0305_RS06910 or BBM0305_RS00495).
- Acetate [extracellular space] <=> Acetate [cytosol]. acetate transporter, no gene assigned.
- Adenine [extracellular space] + proton [extracellular space] => Adenine [cytosol] + proton [cytosol]. adenine transport in via proton symport, no gene assigned.
- L-alanyl-L-aspartate [extracellular space] + ATP [cytosol] + Water [cytosol] => ADP [cytosol] + L-alanyl-L-aspartate [cytosol] + proton [cytosol] + hydrogenphosphate [cytosol]. L-alanyl-L-aspartate transport via ABC system, encoded by (BBM0305_RS05170 or BBM0305_RS04655) or BBM0305_RS00145 or (BBM0305_RS05285 or BBM0305_RS02540 or BBM0305_RS09085 or BBM0305_RS07935).
- L-alanyl-L-glutamine [extracellular space] + ATP [cytosol] + Water [cytosol] => ADP [cytosol] + L-alanyl-L-glutamine [cytosol] + proton [cytosol] + hydrogenphosphate [cytosol]. L-alanyl-L-glutamine transport via ABC system, encoded by (BBM0305_RS04655 or BBM0305_RS05170) or BBM0305_RS00145 or (BBM0305_RS02540 or BBM0305_RS09085 or BBM0305_RS07935 or BBM0305_RS05285).
- L-alanyl-L-glutamate [extracellular space] + ATP [cytosol] + Water [cytosol] => ADP [cytosol] + L-alanyl-L-glutamate [cytosol] + proton [cytosol] + hydrogenphosphate [cytosol]. L-alanyl-L-glutamate transport via ABC system, encoded by (BBM0305_RS05170 or BBM0305_RS04655) or BBM0305_RS00145 or (BBM0305_RS09085 or BBM0305_RS02540 or BBM0305_RS07935 or BBM0305_RS05285).
- L-alanylglycine [extracellular space] + ATP [cytosol] + Water [cytosol] => ADP [cytosol] + L-alanylglycine [cytosol] + proton [cytosol] + hydrogenphosphate [cytosol]. L-alanylglycine transport via ABC system, encoded by (BBM0305_RS05170 or BBM0305_RS04655) or BBM0305_RS00145 or (BBM0305_RS09085 or BBM0305_RS02540 or BBM0305_RS07935 or BBM0305_RS05285).
- L-alanyl-L-histidine [extracellular space] + ATP [cytosol] + Water [cytosol] => ADP [cytosol] + L-alanyl-L-histidine [cytosol] + proton [cytosol] + hydrogenphosphate [cytosol]. L-alanyl-L-histidine transport via ABC system, encoded by (BBM0305_RS04655 or BBM0305_RS05170) or BBM0305_RS00145 or (BBM0305_RS09085 or BBM0305_RS07935 or BBM0305_RS02540 or BBM0305_RS05285).
- L-alanyl-L-leucine [extracellular space] + ATP [cytosol] + Water [cytosol] => ADP [cytosol] + L-alanyl-L-leucine [cytosol] + proton [cytosol] + hydrogenphosphate [cytosol]. L-alanyl-L-leucine transport via ABC system, encoded by (BBM0305_RS05170 or BBM0305_RS04655) or BBM0305_RS00145 or (BBM0305_RS07935 or BBM0305_RS09085 or BBM0305_RS02540 or BBM0305_RS05285).
- L-alanyl-L-threonine [extracellular space] + ATP [cytosol] + Water [cytosol] => ADP [cytosol] + L-alanyl-L-threonine [cytosol] + proton [cytosol] + hydrogenphosphate [cytosol]. L-alanyl-L-threonine transport via ABC system, encoded by (BBM0305_RS05170 or BBM0305_RS04655) or BBM0305_RS00145 or (BBM0305_RS05285 or BBM0305_RS09085 or BBM0305_RS07935 or BBM0305_RS02540).
- L-alanine [extracellular space] + proton [extracellular space] <=> L-alanine [cytosol] + proton [cytosol]. L-Alanine Reversible Transport via Proton Symport, no gene assigned.
- Arbutin [extracellular space] + Phosphoenolpyruvate [cytosol] => Arbutin 6-phosphate [cytosol] + Pyruvate [cytosol]. arbutin transport via PEP:Pyr PTS, encoded by BBM0305_RS04735 and BBM0305_RS01400 and unknown gene and BBM0305_RS01400 and BBM0305_RS01400.
- L-arabinose [extracellular space] + ATP [cytosol] + Water [cytosol] => ADP [cytosol] + L-arabinose [cytosol] + proton [cytosol] + hydrogenphosphate [cytosol]. L-arabinose transport via ABC system (EC 3.6.3.17), encoded by BBM0305_RS06840 and (BBM0305_RS00030 or BBM0305_RS06845) and BBM0305_RS06835.
- L-arabinose [extracellular space] + proton [extracellular space] <=> L-arabinose [cytosol] + proton [cytosol]. L-arabinose transport via proton symport, encoded by BBM0305_RS03860.
- L-arginine [extracellular space] + proton [extracellular space] => L-arginine [cytosol] + proton [cytosol]. L arginine transport in via proton symport, encoded by BBM0305_RS02680 or BBM0305_RS03495.
- L-aspartate [extracellular space] + proton [extracellular space] <=> L-aspartate [cytosol] + proton [cytosol]. L-aspartate reversible transport via proton symport, no gene assigned.
- Cholate [extracellular space] + proton [extracellular space] <=> Cholate [cytosol] + proton [cytosol]. Bile acid transport, cholate, no gene assigned.
- chenodeoxycholate [extracellular space] + proton [extracellular space] <=> chenodeoxycholate [cytosol] + proton [cytosol]. Bile acid transport, chenodeoxycholate, no gene assigned.
- ATP [cytosol] + Biotin [extracellular space] + Water [cytosol] => ADP [cytosol] + Biotin [cytosol] + proton [cytosol] + hydrogenphosphate [cytosol]. Biotin transport via ABC system, encoded by BBM0305_RS00650.
- calcium(2+) [extracellular space] + proton [cytosol] => calcium(2+) [cytosol] + proton [extracellular space]. Calcium transport via proton antiport, irreversible, no gene assigned.
- Cob(I)alamin [cytosol] => Cob(I)alamin [extracellular space]. Cobalamin secretion, no gene assigned.
- ATP [cytosol] + Cadmium [cytosol] + Water [cytosol] => ADP [cytosol] + Cadmium [extracellular space] + proton [cytosol] + hydrogenphosphate [cytosol]. cadmium transport out via ABC system (EC 3.6.3.3, 3.6.3.46), encoded by BBM0305_RS08955.
- Cadmium [cytosol] + proton [extracellular space] + potassium [extracellular space] <=> Cadmium [extracellular space] + proton [cytosol] + potassium [cytosol]. cadmium transport out via antiport, reversible, encoded by BBM0305_RS08275.
- potassium [extracellular space] <=> potassium [cytosol]. potassium transport via uniport reversible (facilitated diffusion), no gene assigned.
- proton [extracellular space] + potassium [extracellular space] + Zinc [cytosol] <=> proton [cytosol] + potassium [cytosol] + Zinc [extracellular space]. Zinc transport out via antiport, encoded by BBM0305_RS08275.
- ATP [cytosol] + Water [cytosol] + Zinc [extracellular space] => ADP [cytosol] + proton [cytosol] + hydrogenphosphate [cytosol] + Zinc [cytosol]. zinc transport via ABC system (EC 3.6.3.5), encoded by BBM0305_RS06335 and BBM0305_RS06330 and (BBM0305_RS05415 or BBM0305_RS06340).
- ATP [cytosol] + Cellotetrose [extracellular space] + Water [cytosol] => ADP [cytosol] + Cellotetrose [cytosol] + proton [cytosol] + hydrogenphosphate [cytosol]. Cellotetraose transport via ATP transporter, no gene assigned.
- ATP [cytosol] + L-cysteinylglycine [extracellular space] + Water [cytosol] => ADP [cytosol] + L-cysteinylglycine [cytosol] + proton [cytosol] + hydrogenphosphate [cytosol]. L-cysteinylglycine transport via ABC system, encoded by (BBM0305_RS04655 or BBM0305_RS05170) or BBM0305_RS00145 or (BBM0305_RS02540 or BBM0305_RS09085 or BBM0305_RS07935 or BBM0305_RS05285).
- Carbon dioxide [extracellular space] <=> Carbon dioxide [cytosol]. CO2 Transporter via Diffusion, no gene assigned.
- Co2+ [cytosol] <=> Co2+ [extracellular space]. cobalt transport in/out via permease (no H+), encoded by BBM0305_RS09535.
- L-cysteine [extracellular space] + proton [extracellular space] <=> L-cysteine [cytosol] + proton [cytosol]. L-cysteine reversible transport via proton symport, no gene assigned.
- meso-2,6-Diaminoheptanedioate [extracellular space] + ATP [cytosol] + Water [cytosol] => meso-2,6-Diaminoheptanedioate [cytosol] + ADP [cytosol] + proton [cytosol] + hydrogenphosphate [cytosol]. M-diaminopimelic acid ABC transport, no gene assigned.
- deoxycholic acid [cytosol] + proton [cytosol] <=> deoxycholic acid [extracellular space] + proton [extracellular space]. Deoxycholate exporter, no gene assigned.
- ATP [cytosol] + Dextrin [extracellular space] + Water [cytosol] => ADP [cytosol] + Dextrin [cytosol] + proton [cytosol] + hydrogenphosphate [cytosol]. Dextrin uptake via ABC transporter, no gene assigned.
- ATP [cytosol] + 2-deoxy-D-ribose [extracellular space] + Water [cytosol] => ADP [cytosol] + 2-deoxy-D-ribose [cytosol] + proton [cytosol] + hydrogenphosphate [cytosol]. Deoxyribose transport via ABC system, encoded by (BBM0305_RS00310 or BBM0305_RS00315 or BBM0305_RS02125) and BBM0305_RS02135 and BBM0305_RS00305 and BBM0305_RS02130.
- Ethanol [extracellular space] + proton [extracellular space] <=> Ethanol [cytosol] + proton [cytosol]. ethanol reversible transport via proton symport, no gene assigned.
- ATP [cytosol] + Fe2+ [extracellular space] + Water [cytosol] => ADP [cytosol] + Fe2+ [cytosol] + proton [cytosol] + hydrogenphosphate [cytosol]. iron (II) transport via ABC system, no gene assigned.
- ATP [cytosol] + Fe3+ [extracellular space] + Water [cytosol] => ADP [cytosol] + Fe3+ [cytosol] + proton [cytosol] + hydrogenphosphate [cytosol]. iron (III) transport via ABC system (EC 3.6.3.30), no gene assigned.
- Folate [cytosol] => Folate [extracellular space]. Folate secretion, no gene assigned.
- Formate [extracellular space] <=> Formate [cytosol]. formate transport via diffusion, no gene assigned.
- D-Fructose [extracellular space] + Phosphoenolpyruvate [cytosol] => D-Fructose 1-phosphate [cytosol] + Pyruvate [cytosol]. D-fructose transport via PEP:Pyr PTS, encoded by BBM0305_RS08805 and unknown gene and (BBM0305_RS08805 or BBM0305_RS08815) and BBM0305_RS08805 and BBM0305_RS04735.
- D-Fructose [extracellular space] <=> D-Fructose [cytosol]. Transport of D-Fructose via Uniport, no gene assigned.
- 2 L-fucose [extracellular space] + proton [extracellular space] <=> 2 L-fucose [cytosol] + proton [cytosol]. L-fucose transport via proton symport (2 per proton), no gene assigned.
- Fumarate [extracellular space] + proton [extracellular space] => Fumarate [cytosol] + proton [cytosol]. fumarate irreversible transport via symport, no gene assigned.
- D-Galactosamine [extracellular space] + proton [extracellular space] <=> D-Galactosamine [cytosol] + proton [cytosol]. galactosamine transport (proton symport), no gene assigned.
- galactitol [extracellular space] + Phosphoenolpyruvate [cytosol] => Galactitol 1-phosphate [cytosol] + Pyruvate [cytosol]. Galactitol transport via PEP:Pyr PTS, encoded by unknown gene and BBM0305_RS04735 and unknown genes.
- ATP [cytosol] + D-Galactose [extracellular space] + Water [cytosol] => ADP [cytosol] + D-Galactose [cytosol] + proton [cytosol] + hydrogenphosphate [cytosol]. D-galactose transport via ABC system (EC 3.6.3.17), no gene assigned.
- D-Galactose [extracellular space] + 2 proton [extracellular space] <=> D-Galactose [cytosol] + 2 proton [cytosol]. D-Galactose Transport via Proton Symport, encoded by BBM0305_RS03860.
- D-Glucosamine [extracellular space] + Phosphoenolpyruvate [cytosol] => D-Glucosamine 6-phosphate [cytosol] + Pyruvate [cytosol]. D-glucosamine transport via PEP:Pyr PTS, encoded by BBM0305_RS04735 and unknown gene.
- ATP [cytosol] + D-glucose [extracellular space] + Water [cytosol] => ADP [cytosol] + D-glucose [cytosol] + proton [cytosol] + hydrogenphosphate [cytosol]. D-glucose transport via ABC system (EC 3.6.3.17), encoded by BBM0305_RS06840 and (BBM0305_RS06845 or BBM0305_RS00030) and BBM0305_RS06835.
- D-glucose [extracellular space] + Phosphoenolpyruvate [cytosol] => D-Glucose 6-phosphate [cytosol] + Pyruvate [cytosol]. D-glucose transport via PEP:Pyr PTS, encoded by unknown genes and BBM0305_RS04735 and unknown gene) or ((BBM0305_RS00490 or BBM0305_RS06905) and (BBM0305_RS06905 or BBM0305_RS00490)).
- L-glutamate [extracellular space] + proton [extracellular space] <=> L-glutamate [cytosol] + proton [cytosol]. L-glutamate transport via proton symport, reversible, no gene assigned.
- ATP [cytosol] + Glycyl-L-asparagine [extracellular space] + Water [cytosol] => ADP [cytosol] + Glycyl-L-asparagine [cytosol] + proton [cytosol] + hydrogenphosphate [cytosol]. Glycyl-L-asparagine transport via ABC system, encoded by (BBM0305_RS04655 or BBM0305_RS05170) or BBM0305_RS00145 or (BBM0305_RS07935 or BBM0305_RS09085 or BBM0305_RS02540 or BBM0305_RS05285).
- ATP [cytosol] + Glycyl-L-aspartate [extracellular space] + Water [cytosol] => ADP [cytosol] + Glycyl-L-aspartate [cytosol] + proton [cytosol] + hydrogenphosphate [cytosol]. Glycyl-L-aspartate transport via ABC system, encoded by (BBM0305_RS04655 or BBM0305_RS05170) or BBM0305_RS00145 or (BBM0305_RS02540 or BBM0305_RS09085 or BBM0305_RS07935 or BBM0305_RS05285).
- ATP [cytosol] + Glycerol 3-phosphate [extracellular space] + Water [cytosol] => ADP [cytosol] + Glycerol 3-phosphate [cytosol] + proton [cytosol] + hydrogenphosphate [cytosol]. sn-Glycerol 3-phosphate transport via ABC system (EC 3.6.3.20), encoded by BBM0305_RS05595 or BBM0305_RS05600.
- ATP [cytosol] + Gly-Cys [extracellular space] + Water [cytosol] => ADP [cytosol] + Gly-Cys [cytosol] + proton [cytosol] + hydrogenphosphate [cytosol]. Gly-Cys ABC transporter, encoded by (BBM0305_RS04655 or BBM0305_RS05170) or BBM0305_RS00145 or (BBM0305_RS05285 or BBM0305_RS09085 or BBM0305_RS02540 or BBM0305_RS07935).
- Glycerol [cytosol] <=> Glycerol [extracellular space]. Glycerol Transport via Channel, encoded by BBM0305_RS08950.
- ATP [cytosol] + Glycyl-L-glutamine [extracellular space] + Water [cytosol] => ADP [cytosol] + Glycyl-L-glutamine [cytosol] + proton [cytosol] + hydrogenphosphate [cytosol]. Glycyl-L-glutamine transport via ABC system, encoded by (BBM0305_RS05170 or BBM0305_RS04655) or BBM0305_RS00145 or (BBM0305_RS05285 or BBM0305_RS02540 or BBM0305_RS09085 or BBM0305_RS07935).
- ATP [cytosol] + Glycyl-L-glutamate [extracellular space] + Water [cytosol] => ADP [cytosol] + Glycyl-L-glutamate [cytosol] + proton [cytosol] + hydrogenphosphate [cytosol]. Glycyl-L-glutamate transport via ABC system, encoded by (BBM0305_RS04655 or BBM0305_RS05170) or BBM0305_RS00145 or (BBM0305_RS05285 or BBM0305_RS09085 or BBM0305_RS07935 or BBM0305_RS02540).
- Glycylleucine [extracellular space] + proton [extracellular space] => Glycylleucine [cytosol] + proton [cytosol]. Transport of Glycylleucine by the Apical Pept1 Amino Acid Transporters, encoded by (BBM0305_RS04655 or BBM0305_RS05170) or BBM0305_RS00145 or (BBM0305_RS05285 or BBM0305_RS07935 or BBM0305_RS09085 or BBM0305_RS02540).
- ATP [cytosol] + Glycyl-L-methionine [extracellular space] + Water [cytosol] => ADP [cytosol] + Glycyl-L-methionine [cytosol] + proton [cytosol] + hydrogenphosphate [cytosol]. Glycyl-L-methionine transport via ABC system, encoded by (BBM0305_RS05170 or BBM0305_RS04655) or BBM0305_RS00145 or (BBM0305_RS05285 or BBM0305_RS02540 or BBM0305_RS09085 or BBM0305_RS07935).
- ATP [cytosol] + Glycylphenylalanine [extracellular space] + Water [cytosol] => ADP [cytosol] + Glycylphenylalanine [cytosol] + proton [cytosol] + hydrogenphosphate [cytosol]. Glycyl-L-phenylalanine transport via ABC system, encoded by (BBM0305_RS04655 or BBM0305_RS05170) or BBM0305_RS00145 or (BBM0305_RS09085 or BBM0305_RS02540 or BBM0305_RS07935 or BBM0305_RS05285).
- ATP [cytosol] + Glycylproline [extracellular space] + Water [cytosol] => ADP [cytosol] + Glycylproline [cytosol] + proton [cytosol] + hydrogenphosphate [cytosol]. Glycyl-L-proline transport via ABC system, encoded by (BBM0305_RS04655 or BBM0305_RS05170) or BBM0305_RS00145 or (BBM0305_RS09085 or BBM0305_RS02540 or BBM0305_RS07935 or BBM0305_RS05285).
- ATP [cytosol] + Glycyl-L-tyrosine [extracellular space] + Water [cytosol] => ADP [cytosol] + Glycyl-L-tyrosine [cytosol] + proton [cytosol] + hydrogenphosphate [cytosol]. Glycyl-L-tyrosine transport via ABC system, encoded by (BBM0305_RS05170 or BBM0305_RS04655) or BBM0305_RS00145 or (BBM0305_RS05285 or BBM0305_RS02540 or BBM0305_RS09085 or BBM0305_RS07935).
- Water [extracellular space] <=> Water [cytosol]. H2O Transport via Diffusion, no gene assigned.
- ATP [cytosol] + Water [cytosol] + Protoheme [extracellular space] => ADP [cytosol] + proton [cytosol] + Protoheme [cytosol] + hydrogenphosphate [cytosol]. Heme transport via ABC system (EC 3.6.3.41), no gene assigned.
- ATP [cytosol] + Water [cytosol] + Hg2+ [cytosol] => ADP [cytosol] + proton [cytosol] + Hg2+ [extracellular space] + hydrogenphosphate [cytosol]. Mercury (Hg+2) ABC transporter, encoded by BBM0305_RS08955.
- proton [extracellular space] + L-histidine [extracellular space] <=> proton [cytosol] + L-histidine [cytosol]. L-histidine reversible transport via proton symport, no gene assigned.
- Hypoxanthine [extracellular space] <=> Hypoxanthine [cytosol]. Hypoxanthine Transport, encoded by BBM0305_RS00900.
- ATP [cytosol] + Water [cytosol] + L-isoleucine [extracellular space] => ADP [cytosol] + proton [cytosol] + L-isoleucine [cytosol] + hydrogenphosphate [cytosol]. L-isoleucine transport via ABC system, encoded by BBM0305_RS01835 or BBM0305_RS01815 or BBM0305_RS01825 or BBM0305_RS01830 or BBM0305_RS01820.
- proton [extracellular space] + L-isoleucine [extracellular space] <=> proton [cytosol] + L-isoleucine [cytosol]. L-isoleucine reversible transport via proton symport, encoded by BBM0305_RS03190.
- ATP [cytosol] + Water [cytosol] + Isomaltose, Brachiose [extracellular space] => ADP [cytosol] + proton [cytosol] + Isomaltose, Brachiose [cytosol] + hydrogenphosphate [cytosol]. Isomaltose transport via ABC system, no gene assigned.
- lithocholate [cytosol] + proton [cytosol] <=> lithocholate [extracellular space] + proton [extracellular space]. Lithocholate exporter, no gene assigned.
- ATP [cytosol] + Water [cytosol] + Lactose [extracellular space] => ADP [cytosol] + proton [cytosol] + Lactose [cytosol] + hydrogenphosphate [cytosol]. lactose transport via ABC system (import), no gene assigned.
- ATP [cytosol] + Water [cytosol] + L-leucine [extracellular space] => ADP [cytosol] + proton [cytosol] + L-leucine [cytosol] + hydrogenphosphate [cytosol]. L-leucine transport via ABC system, encoded by BBM0305_RS01835 or BBM0305_RS01815 or BBM0305_RS01825 or BBM0305_RS01830 or BBM0305_RS01820.
- proton [extracellular space] + L-leucine [extracellular space] <=> proton [cytosol] + L-leucine [cytosol]. L-leucine reversible transport via proton symport, encoded by BBM0305_RS03190.
- linoleate [extracellular space] <=> linoleate [cytosol]. Linoleic Acid (N-C18:2) Transport in via Diffusion, no gene assigned.
- proton [extracellular space] + L-lysine [extracellular space] <=> proton [cytosol] + L-lysine [cytosol]. L-lysine reversible transport via proton symport, no gene assigned.
- proton [extracellular space] + L-lactate [extracellular space] <=> proton [cytosol] + L-lactate [cytosol]. L-Lactate Reversible Transport via Proton Symport, no gene assigned.
- ATP [cytosol] + Water [cytosol] + Maltohexaose [extracellular space] => ADP [cytosol] + proton [cytosol] + Maltohexaose [cytosol] + hydrogenphosphate [cytosol]. maltohexaose transport via ABC system, encoded by BBM0305_RS04460 or BBM0305_RS04465 or BBM0305_RS06940 or BBM0305_RS04455.
- ATP [cytosol] + Water [cytosol] + maltotriose [extracellular space] => ADP [cytosol] + proton [cytosol] + maltotriose [cytosol] + hydrogenphosphate [cytosol]. Maltotriose transport via ABC system (EC 3.6.3), encoded by BBM0305_RS04465 and BBM0305_RS04460 and BBM0305_RS06940 and BBM0305_RS04455.
- ATP [cytosol] + Water [cytosol] + Maltose [extracellular space] => ADP [cytosol] + proton [cytosol] + Maltose [cytosol] + hydrogenphosphate [cytosol]. maltose transport via ABC system (EC 3.6.3.19), encoded by BBM0305_RS06940 or (BBM0305_RS06835 and (BBM0305_RS00030 or BBM0305_RS06845) and BBM0305_RS06840) or (BBM0305_RS04460 and BBM0305_RS04465 and BBM0305_RS04455).
- Maltose [extracellular space] + Phosphoenolpyruvate [cytosol] => Maltose 6-phosphate [cytosol] + Pyruvate [cytosol]. maltose transport via PEP:Pyr PTS, encoded by (BBM0305_RS00490 or BBM0305_RS06905) and BBM0305_RS04735 and (BBM0305_RS06905 or BBM0305_RS00490) and unknown gene.
- ATP [cytosol] + Water [cytosol] + mannotriose (beta-1,4) [extracellular space] => ADP [cytosol] + proton [cytosol] + mannotriose (beta-1,4) [cytosol] + hydrogenphosphate [cytosol]. mannotriose transport via ABC transporter, no gene assigned.
- ATP [cytosol] + Water [cytosol] + D-Mannose [extracellular space] => ADP [cytosol] + proton [cytosol] + D-Mannose [cytosol] + hydrogenphosphate [cytosol]. mannose transport via ABC transporter, no gene assigned.
- D-Mannose [extracellular space] + Phosphoenolpyruvate [cytosol] => D-Mannose 6-phosphate [cytosol] + Pyruvate [cytosol]. D-mannose transport via PEP:Pyr PTS, encoded by BBM0305_RS04735 and unknown genes.
- ATP [cytosol] + Water [cytosol] + Melibiose [extracellular space] => ADP [cytosol] + proton [cytosol] + Melibiose [cytosol] + hydrogenphosphate [cytosol]. melibiose transport via ABC system (import), no gene assigned.
- ATP [cytosol] + Water [cytosol] + L-methionyl-L-alanine [extracellular space] => ADP [cytosol] + proton [cytosol] + L-methionyl-L-alanine [cytosol] + hydrogenphosphate [cytosol]. L-methionyl-L-alanine transport via ABC system, encoded by (BBM0305_RS04655 or BBM0305_RS05170) or BBM0305_RS00145 or (BBM0305_RS09085 or BBM0305_RS07935 or BBM0305_RS02540 or BBM0305_RS05285).
- ATP [cytosol] + Water [cytosol] + D-Methionine [extracellular space] => ADP [cytosol] + proton [cytosol] + D-Methionine [cytosol] + hydrogenphosphate [cytosol]. D-methionine transport via ABC system, encoded by BBM0305_RS06525 and unknown gene and BBM0305_RS06515.
- ATP [cytosol] + Water [cytosol] + L-Methionine Sulfoxide [extracellular space] => ADP [cytosol] + proton [cytosol] + L-Methionine Sulfoxide [cytosol] + hydrogenphosphate [cytosol]. L-methionine S-oxide transport via ABC system, encoded by BBM0305_RS06525 and unknown gene and BBM0305_RS06515.
- ATP [cytosol] + Water [cytosol] + L-methionine-R-sulfoxide [extracellular space] => ADP [cytosol] + proton [cytosol] + L-methionine-R-sulfoxide [cytosol] + hydrogenphosphate [cytosol]. L-methionine R-oxide transport via ABC system, encoded by unknown gene and BBM0305_RS06515 and BBM0305_RS06525.
- ATP [cytosol] + Water [cytosol] + L-methionine [extracellular space] => ADP [cytosol] + proton [cytosol] + L-methionine [cytosol] + hydrogenphosphate [cytosol]. L-methionine transport via ABC system, encoded by BBM0305_RS06525 and unknown gene and BBM0305_RS06515.
- Menaquinone 7 [extracellular space] => Menaquinone 7 [cytosol]. Menaquinone secretion (menaquinone 7), no gene assigned.
- D-Mannitol [extracellular space] + Phosphoenolpyruvate [cytosol] => D-Mannitol 1-phosphate [cytosol] + Pyruvate [cytosol]. mannitol transport via PEP:Pyr PTS, encoded by unknown genes and BBM0305_RS04735 and unknown genes.
- proton [extracellular space] + Mn2+ [extracellular space] => proton [cytosol] + Mn2+ [cytosol]. manganese transport in via proton symport, encoded by BBM0305_RS09295.
- 5-Methyltetrahydrofolate [cytosol] => 5-Methyltetrahydrofolate [extracellular space]. Transport of Thf, Extracellular, no gene assigned.
- proton [cytosol] + Nicotinate [cytosol] <=> proton [extracellular space] + Nicotinate [extracellular space]. Nicotinic acid transport by proton symport reversible, no gene assigned.
- proton [extracellular space] + Sodium [cytosol] <=> proton [cytosol] + Sodium [extracellular space]. Sodium Proton Antiporter (H:Na Is 1:1), encoded by BBM0305_RS06610 or BBM0305_RS06865 or (unknown gene and BBM0305_RS06865).
- Ammonium [extracellular space] <=> Ammonium [cytosol]. Transport of Ammonium ion (EC 3.2.1.18), no gene assigned.
- O2 [extracellular space] => O2 [cytosol]. O2 transport in via diffusion, no gene assigned.
- proton [extracellular space] + Orotate [extracellular space] => proton [cytosol] + Orotate [cytosol]. Orotate Transporter, no gene assigned.
- ATP [cytosol] + Water [cytosol] + Lead [cytosol] => ADP [cytosol] + proton [cytosol] + Lead [extracellular space] + hydrogenphosphate [cytosol]. Lead (Pb+2) ABC transporter, encoded by BBM0305_RS08955.
- proton [extracellular space] + L-phenylalanine [extracellular space] <=> proton [cytosol] + L-phenylalanine [cytosol]. L-phenylalanine reversible transport via proton symport, encoded by unknown gene and BBM0305_RS00055.
- ATP [cytosol] + Water [cytosol] + hydrogenphosphate [extracellular space] => ADP [cytosol] + proton [cytosol] + 2 hydrogenphosphate [cytosol]. phosphate transport via ABC system (EC 3.6.3.27), encoded by BBM0305_RS00880 and BBM0305_RS00885 and BBM0305_RS00890 and BBM0305_RS00895.
- proton [extracellular space] + hydrogenphosphate [extracellular space] <=> proton [cytosol] + hydrogenphosphate [cytosol]. Transport of Orthophosphate (EC 3.2.1.18), encoded by BBM0305_RS05610 or BBM0305_RS09625.
- ATP [cytosol] + Water [cytosol] + (R)-Pantothenate [extracellular space] => ADP [cytosol] + proton [cytosol] + hydrogenphosphate [cytosol] + (R)-Pantothenate [cytosol]. Pantothenate transport via ECF transporter, no gene assigned.
- proton [cytosol] + Diphosphate [cytosol] => proton [extracellular space] + Diphosphate [extracellular space]. Diphosphate export via proton symport, encoded by BBM0305_RS09625 or BBM0305_RS05610.
- Sodium [extracellular space] + L-proline [extracellular space] <=> Sodium [cytosol] + L-proline [cytosol]. proline transporter, encoded by BBM0305_RS07280.
- Pyridoxamine [extracellular space] <=> Pyridoxamine [cytosol]. Transport of Pyridoxamine via Diffusion, no gene assigned.
- Pyridoxine [extracellular space] <=> Pyridoxine [cytosol]. Transport of Pyridoxine via Diffusion, no gene assigned.
- Pyridoxal [extracellular space] <=> Pyridoxal [cytosol]. Transport of Pyridoxal, no gene assigned.
- ATP [cytosol] + Water [cytosol] + Raffinose [extracellular space] => ADP [cytosol] + proton [cytosol] + hydrogenphosphate [cytosol] + Raffinose [cytosol]. raffinose transport via ABC system (import), no gene assigned.
- proton [extracellular space] + Riboflavin [extracellular space] <=> proton [cytosol] + Riboflavin [cytosol]. riboflavin transport in via proton symport reversible, encoded by BBM0305_RS08530.
- Phosphoenolpyruvate [cytosol] + Salicin [extracellular space] => Pyruvate [cytosol] + Salicin 6-phosphate [cytosol]. salicin transport via PEP:Pyr PTS, encoded by BBM0305_RS04735 and BBM0305_RS01400 and unknown gene and BBM0305_RS01400 and BBM0305_RS01400.
- Phosphoenolpyruvate [cytosol] + D-glucitol [extracellular space] => Pyruvate [cytosol] + D-Sorbitol 6-phosphate [cytosol]. D sorbitol transport via PEPPyr PTS, encoded by BBM0305_RS04735 and unknown genes.
- proton [extracellular space] + L-serine [extracellular space] <=> proton [cytosol] + L-serine [cytosol]. L-serine reversible transport via proton symport, no gene assigned.
- proton [extracellular space] + sulfate [extracellular space] <=> proton [cytosol] + sulfate [cytosol]. sulfate transport in via proton symport, no gene assigned.
- ATP [cytosol] + Water [cytosol] + Spermidine [extracellular space] => ADP [cytosol] + proton [cytosol] + hydrogenphosphate [cytosol] + Spermidine [cytosol]. spermidine transport via ABC system (EC 3.6.3.31), no gene assigned.
- ATP [cytosol] + Water [cytosol] + Stachyose [extracellular space] => ADP [cytosol] + proton [cytosol] + hydrogenphosphate [cytosol] + Stachyose [cytosol]. stachyose transport via ABC system (import), no gene assigned.
- proton [extracellular space] + Succinate [extracellular space] <=> proton [cytosol] + Succinate [cytosol]. succinate transport via proton symport, no gene assigned.
- Phosphoenolpyruvate [cytosol] + Sucrose [extracellular space] => Pyruvate [cytosol] + Sucrose 6-phosphate [cytosol]. sucrose transport via PEP:Pyr PTS (EC 2.7.1.69), encoded by unknown genes and BBM0305_RS04735.
- 5,6,7,8-Tetrahydrofolate [cytosol] => 5,6,7,8-Tetrahydrofolate [extracellular space]. Tetrahydrofolate secretion, no gene assigned.
- proton [extracellular space] + L-threonine [extracellular space] <=> proton [cytosol] + L-threonine [cytosol]. L-threonine reversible transport via proton symport, no gene assigned.
- Phosphoenolpyruvate [cytosol] + Trehalose [extracellular space] => Pyruvate [cytosol] + alpha,alpha-Trehalose 6-phosphate [cytosol]. trehalose transport via PEP:Pyr PTS (EC 2.7.1.69), encoded by unknown genes and BBM0305_RS04735.
- proton [extracellular space] + L-tryptophan [extracellular space] <=> proton [cytosol] + L-tryptophan [cytosol]. L-tryptophan reversible transport via proton symport, encoded by BBM0305_RS00055.
- proton [extracellular space] + L-tyrosine [extracellular space] <=> proton [cytosol] + L-tyrosine [cytosol]. L-tyrosine reversible transport via proton symport, encoded by BBM0305_RS00055.
- Urea [extracellular space] <=> Urea [cytosol]. Urea Transport via Facilitate Diffusion, no gene assigned.
- ATP [cytosol] + Water [cytosol] + L-valine [extracellular space] => ADP [cytosol] + proton [cytosol] + hydrogenphosphate [cytosol] + L-valine [cytosol]. L-valine transport via ABC system, encoded by BBM0305_RS01835 or BBM0305_RS01815 or BBM0305_RS01825 or BBM0305_RS01830 or BBM0305_RS01820.
- proton [extracellular space] + L-valine [extracellular space] <=> proton [cytosol] + L-valine [cytosol]. L-valine reversible transport via proton symport, encoded by BBM0305_RS03190.
- proton [extracellular space] + Xanthine [extracellular space] <=> proton [cytosol] + Xanthine [cytosol]. xanthine transport in via proton symport, encoded by BBM0305_RS02230.
- ATP [cytosol] + Water [cytosol] + Xylooligosaccharide, xylotetraose [extracellular space] => ADP [cytosol] + proton [cytosol] + hydrogenphosphate [cytosol] + Xylooligosaccharide, xylotetraose [cytosol]. Xylotetraose transport via ABC system, no gene assigned.
- aldehydo-D-xylose [extracellular space] <=> aldehydo-D-xylose [cytosol]. D-Xylose Reversible Transport, encoded by BBM0305_RS03860 or (BBM0305_RS09700 and unknown gene).
- Chloride [extracellular space] <=> Chloride [cytosol]. Major Facilitator(MFS) TCDB:2.A.1.14.6, encoded by BBM0305_RS06570.
- Adenosylcobalamin [cytosol] => Adenosylcobalamin [extracellular space]. Release of B12 by SIMPle Diffusion, no gene assigned.
- Adenosylcobalamin [extracellular space] => Adenosylcobalamin [cytosol]. Transport of Adenosylcobalamin into the Intestine, no gene assigned.
- ATP [cytosol] + Cu2+ [extracellular space] + Water [cytosol] => ADP [cytosol] + Cu2+ [cytosol] + proton [cytosol] + hydrogenphosphate [cytosol]. Copper transport via ABC system (EC 3.6.3.4), encoded by BBM0305_RS08955.
- ATP [cytosol] + Cu2+ [cytosol] + Water [cytosol] => ADP [cytosol] + Cu2+ [extracellular space] + proton [cytosol] + hydrogenphosphate [cytosol]. Copper export via ATPase (EC 3.6.3, 3.6.3.4), encoded by BBM0305_RS08955.
- ATP [cytosol] + Water [cytosol] + magnesium [extracellular space] => ADP [cytosol] + proton [cytosol] + magnesium [cytosol] + hydrogenphosphate [cytosol]. magnesium transport via ABC system (EC 3.6.3.2), no gene assigned.
- magnesium [cytosol] <=> magnesium [extracellular space]. magnesium transport in/out via permease (no H+), encoded by BBM0305_RS09535.
- ATP [cytosol] + Water [cytosol] + D-ribose [cytosol] => ADP [cytosol] + proton [cytosol] + hydrogenphosphate [cytosol] + D-ribose [extracellular space]. D-ribose transport out via ABC system, encoded by BBM0305_RS02135 and (BBM0305_RS00310 or BBM0305_RS00315 or BBM0305_RS02125) and BBM0305_RS00305 and BBM0305_RS02130.
- ATP [cytosol] + Water [cytosol] + D-ribose [extracellular space] => ADP [cytosol] + proton [cytosol] + hydrogenphosphate [cytosol] + D-ribose [cytosol]. D-ribose transport via ABC system (EC 3.6.3.17), encoded by BBM0305_RS02130 and BBM0305_RS02135 and (BBM0305_RS02125 or BBM0305_RS00315 or BBM0305_RS00310) and BBM0305_RS00305.
- ATP [cytosol] + Water [cytosol] + Thiamin [extracellular space] => ADP [cytosol] + proton [cytosol] + hydrogenphosphate [cytosol] + Thiamin [cytosol]. thiamine transport via ABC system, encoded by (unknown gene and BBM0305_RS09240 and unknown genes and BBM0305_RS05955 and BBM0305_RS05950).
- Thiamin [cytosol] => Thiamin [extracellular space]. Thiamine export via diffusion, no gene assigned.